phaeogem Ectocarpus sp3 FEMALE, a genome-scale metabolic model of Ectocarpus: subsystems with one or two reactions (part 6 of 11)

- prenyl diphosphate + 3-methylbut-3-en-1-yl diphosphate -> geranyl diphosphate + diphosphate in the cytosol. prenyltransferase, encoded by (Ecto_sp3_F_contig9057_17230_1) or (Ecto_sp3_F_contig19240_5604_1) or (Ecto_sp3_F_contig18597_5348_1) or (Ecto_sp3_F_contig21272_6388_1) or (Ecto_sp3_F_contig8591_16773_1) or (Ecto_sp3_F_contig3594_10055_1) or (Ecto_sp3_F_contig24854_7494_1) or (Ecto_sp3_F_contig4856_12268_1) or (Ecto_sp3_F_contig8975_17139_1) or (Ecto_sp3_F_contig4138_11025_1) or (Ecto_sp3_F_contig6048_14020_1) or (Ecto_sp3_F_contig1572_3944_1) or (Ecto_sp3_F_contig2254_6809_1) or (Ecto_sp3_F_contig1511_3596_1) or (Ecto_sp3_F_contig1939_5675_1) or (Ecto_sp3_F_contig6815_14894_1) or (Ecto_sp3_F_contig8985_17151_1) or (Ecto_sp3_F_contig6048_14020_1 and Ecto_sp3_F_contig25865_7774_1) or (Ecto_sp3_F_contig15383_3752_1) or (Ecto_sp3_F_contig7441_15588_1) or (Ecto_sp3_F_contig10102_192_1) or (Ecto_sp3_F_contig3179_9233_1) or (Ecto_sp3_F_contig3203_9296_1) or (Ecto_sp3_F_contig907_17243_1) or (Ecto_sp3_F_contig4418_11493_1) or (Ecto_sp3_F_contig1572_3945_1) or (Ecto_sp3_F_contig25865_7774_1) or (Ecto_sp3_F_contig3594_10055_1 and Ecto_sp3_F_contig15383_3752_1) or (Ecto_sp3_F_contig19240_5604_1 and Ecto_sp3_F_contig4418_11493_1) or (Ecto_sp3_F_contig8985_17151_1 and Ecto_sp3_F_contig57097_13561_1) or (Ecto_sp3_F_contig6934_15026_1) or (Ecto_sp3_F_contig57097_13561_1) or (Ecto_sp3_F_contig3594_10055_1 and Ecto_sp3_F_contig15383_3752_1 and Ecto_sp3_F_contig15383_3753_1).
Subsystem: viridicatumtoxin biosynthesis

- prenyl diphosphate + 3-methylbut-3-en-1-yl diphosphate -> geranyl diphosphate + diphosphate in the cytosol. prenyltransferase, encoded by (Ecto_sp3_F_contig9057_17230_1) or (Ecto_sp3_F_contig19240_5604_1) or (Ecto_sp3_F_contig18597_5348_1) or (Ecto_sp3_F_contig21272_6388_1) or (Ecto_sp3_F_contig8591_16773_1) or (Ecto_sp3_F_contig3594_10055_1) or (Ecto_sp3_F_contig24854_7494_1) or (Ecto_sp3_F_contig4856_12268_1) or (Ecto_sp3_F_contig8975_17139_1) or (Ecto_sp3_F_contig4138_11025_1) or (Ecto_sp3_F_contig6048_14020_1) or (Ecto_sp3_F_contig1572_3944_1) or (Ecto_sp3_F_contig2254_6809_1) or (Ecto_sp3_F_contig1511_3596_1) or (Ecto_sp3_F_contig1939_5675_1) or (Ecto_sp3_F_contig6815_14894_1) or (Ecto_sp3_F_contig8985_17151_1) or (Ecto_sp3_F_contig6048_14020_1 and Ecto_sp3_F_contig25865_7774_1) or (Ecto_sp3_F_contig15383_3752_1) or (Ecto_sp3_F_contig7441_15588_1) or (Ecto_sp3_F_contig10102_192_1) or (Ecto_sp3_F_contig3179_9233_1) or (Ecto_sp3_F_contig3203_9296_1) or (Ecto_sp3_F_contig907_17243_1) or (Ecto_sp3_F_contig4418_11493_1) or (Ecto_sp3_F_contig1572_3945_1) or (Ecto_sp3_F_contig25865_7774_1) or (Ecto_sp3_F_contig3594_10055_1 and Ecto_sp3_F_contig15383_3752_1) or (Ecto_sp3_F_contig19240_5604_1 and Ecto_sp3_F_contig4418_11493_1) or (Ecto_sp3_F_contig8985_17151_1 and Ecto_sp3_F_contig57097_13561_1) or (Ecto_sp3_F_contig6934_15026_1) or (Ecto_sp3_F_contig57097_13561_1) or (Ecto_sp3_F_contig3594_10055_1 and Ecto_sp3_F_contig15383_3752_1 and Ecto_sp3_F_contig15383_3753_1).
Subsystem: (3R)-linalool biosynthesis

- prenyl diphosphate + 3-methylbut-3-en-1-yl diphosphate -> geranyl diphosphate + diphosphate in the cytosol. prenyltransferase, encoded by (Ecto_sp3_F_contig9057_17230_1) or (Ecto_sp3_F_contig19240_5604_1) or (Ecto_sp3_F_contig18597_5348_1) or (Ecto_sp3_F_contig21272_6388_1) or (Ecto_sp3_F_contig8591_16773_1) or (Ecto_sp3_F_contig3594_10055_1) or (Ecto_sp3_F_contig24854_7494_1) or (Ecto_sp3_F_contig4856_12268_1) or (Ecto_sp3_F_contig8975_17139_1) or (Ecto_sp3_F_contig4138_11025_1) or (Ecto_sp3_F_contig6048_14020_1) or (Ecto_sp3_F_contig1572_3944_1) or (Ecto_sp3_F_contig2254_6809_1) or (Ecto_sp3_F_contig1511_3596_1) or (Ecto_sp3_F_contig1939_5675_1) or (Ecto_sp3_F_contig6815_14894_1) or (Ecto_sp3_F_contig8985_17151_1) or (Ecto_sp3_F_contig6048_14020_1 and Ecto_sp3_F_contig25865_7774_1) or (Ecto_sp3_F_contig15383_3752_1) or (Ecto_sp3_F_contig7441_15588_1) or (Ecto_sp3_F_contig10102_192_1) or (Ecto_sp3_F_contig3179_9233_1) or (Ecto_sp3_F_contig3203_9296_1) or (Ecto_sp3_F_contig907_17243_1) or (Ecto_sp3_F_contig4418_11493_1) or (Ecto_sp3_F_contig1572_3945_1) or (Ecto_sp3_F_contig25865_7774_1) or (Ecto_sp3_F_contig3594_10055_1 and Ecto_sp3_F_contig15383_3752_1) or (Ecto_sp3_F_contig19240_5604_1 and Ecto_sp3_F_contig4418_11493_1) or (Ecto_sp3_F_contig8985_17151_1 and Ecto_sp3_F_contig57097_13561_1) or (Ecto_sp3_F_contig6934_15026_1) or (Ecto_sp3_F_contig57097_13561_1) or (Ecto_sp3_F_contig3594_10055_1 and Ecto_sp3_F_contig15383_3752_1 and Ecto_sp3_F_contig15383_3753_1).
Subsystem: linalool biosynthesis I

- GTP + H2O -> H+ + formate + 7,8-dihydroneopterin 3'-triphosphate in the cytosol. GTP 7,8-8,9-dihydrolase, encoded by Ecto_sp3_F_contig3446_9779_1.
Subsystem: preQ0 biosynthesis

- GTP + H2O -> H+ + formate + 7,8-dihydroneopterin 3'-triphosphate in the cytosol. GTP 7,8-8,9-dihydrolase, encoded by Ecto_sp3_F_contig3446_9779_1.
Subsystem: tetrahydromonapterin biosynthesis

- GTP + H2O -> H+ + formate + 7,8-dihydroneopterin 3'-triphosphate in the cytosol. GTP 7,8-8,9-dihydrolase, encoded by Ecto_sp3_F_contig3446_9779_1.
Subsystem: threo-tetrahydrobiopterin biosynthesis

- GTP + H2O -> H+ + formate + 7,8-dihydroneopterin 3'-triphosphate in the cytosol. GTP 7,8-8,9-dihydrolase, encoded by Ecto_sp3_F_contig3446_9779_1.
Subsystem: erythro-tetrahydrobiopterin biosynthesis I

- GTP + H2O -> H+ + formate + 7,8-dihydroneopterin 3'-triphosphate in the cytosol. GTP 7,8-8,9-dihydrolase, encoded by Ecto_sp3_F_contig3446_9779_1.
- 7,8-dihydropterin + H2O + H+ -> 7,8-dihydrolumazine + ammonium in the cytosol. dihydropterin deaminase, encoded by (Ecto_sp3_F_contig7085_15180_1) or (Ecto_sp3_F_contig37251_10303_1).
Subsystem: drosopterin and aurodrosopterin biosynthesis

- GTP + H2O -> H+ + formate + 7,8-dihydroneopterin 3'-triphosphate in the cytosol. GTP 7,8-8,9-dihydrolase, encoded by Ecto_sp3_F_contig3446_9779_1.
- 6-(hydroxymethyl)-7,8-dihydropterin + ATP -> H+ + (7,8-dihydropterin-6-yl)methyl diphosphate + AMP in the cytosol. ATP:2-amino-4-hydroxy-6-hydroxymethyl-7,8-dihydropteridine, encoded by (Ecto_sp3_F_contig17878_5011_1 and Ecto_sp3_F_contig23279_7054_1) or (Ecto_sp3_F_contig17878_5011_1) or (Ecto_sp3_F_contig23279_7054_1).
Subsystem: 6-hydroxymethyl-dihydropterin diphosphate biosynthesis IV (Plasmodium)

- 4-guanidinobutyramide + H2O -> ammonium + 4-guanidinobutanoate in the cytosol. 4-Guanidinobutanamide amidohydrolase, encoded by Ecto_sp3_F_contig654_14597_1.
Subsystem: L-arginine degradation X (arginine monooxygenase pathway)

- guanosine + H2O -> D-ribofuranose + guanine in the cytosol. guanosine hydrolase, encoded by (Ecto_sp3_F_contig18392_5271_1) or (Ecto_sp3_F_contig15423_3782_1) or (Ecto_sp3_F_contig44091_11476_1).
- guanine + 5-phospho-α-D-ribose 1-diphosphate -> GMP + diphosphate in the cytosol. GMP:pyrophosphate phosphoribosyltransferase, encoded by Ecto_sp3_F_contig3048_8955_1.
Subsystem: guanine and guanosine salvage II

- guanosine + phosphate <-> guanine + α-D-ribose-1-phosphate in the cytosol. guanosine:orthophosphate ribosyltransferase, encoded by Ecto_sp3_F_contig44091_11476_1.
- guanine + 5-phospho-α-D-ribose 1-diphosphate -> GMP + diphosphate in the cytosol. GMP:pyrophosphate phosphoribosyltransferase, encoded by Ecto_sp3_F_contig3048_8955_1.
Subsystem: guanine and guanosine salvage

- D-erythro-7,8-dihydroneopterin -> glycolaldehyde + 6-(hydroxymethyl)-7,8-dihydropterin in the cytosol. 2-Amino-4-hydroxy-6-(D-erythro-1,2,3-trihydroxypropyl)-7,8-, encoded by (Ecto_sp3_F_contig17878_5011_1 and Ecto_sp3_F_contig23279_7054_1) or (Ecto_sp3_F_contig17878_5011_1) or (Ecto_sp3_F_contig23279_7054_1).
- 6-[1-hydroxyethyl]-7-methyl-7,8-dihydropterin + ATP -> AMP + [1-(2-amino-7-methyl-4-oxo-7,8-dihydro-3H-pteridin-6-yl)]ethyl diphosphate + H+ in the cytosol. RXN-15733, encoded by (Ecto_sp3_F_contig17878_5011_1 and Ecto_sp3_F_contig23279_7054_1) or (Ecto_sp3_F_contig17878_5011_1) or (Ecto_sp3_F_contig23279_7054_1).
Subsystem: tetrahydromethanopterin biosynthesis

- D-erythro-7,8-dihydroneopterin -> glycolaldehyde + 6-(hydroxymethyl)-7,8-dihydropterin in the cytosol. 2-Amino-4-hydroxy-6-(D-erythro-1,2,3-trihydroxypropyl)-7,8-, encoded by (Ecto_sp3_F_contig17878_5011_1 and Ecto_sp3_F_contig23279_7054_1) or (Ecto_sp3_F_contig17878_5011_1) or (Ecto_sp3_F_contig23279_7054_1).
- 6-(hydroxymethyl)-7,8-dihydropterin + ATP -> H+ + (7,8-dihydropterin-6-yl)methyl diphosphate + AMP in the cytosol. ATP:2-amino-4-hydroxy-6-hydroxymethyl-7,8-dihydropteridine, encoded by (Ecto_sp3_F_contig17878_5011_1 and Ecto_sp3_F_contig23279_7054_1) or (Ecto_sp3_F_contig17878_5011_1) or (Ecto_sp3_F_contig23279_7054_1).
Subsystem: 6-hydroxymethyl-dihydropterin diphosphate biosynthesis II (Methanocaldococcus)

- 6-(hydroxymethyl)-7,8-dihydropterin + ATP -> H+ + (7,8-dihydropterin-6-yl)methyl diphosphate + AMP in the cytosol. ATP:2-amino-4-hydroxy-6-hydroxymethyl-7,8-dihydropteridine, encoded by (Ecto_sp3_F_contig17878_5011_1 and Ecto_sp3_F_contig23279_7054_1) or (Ecto_sp3_F_contig17878_5011_1) or (Ecto_sp3_F_contig23279_7054_1).
Subsystem: 6-hydroxymethyl-dihydropterin diphosphate biosynthesis V (Pyrococcus)

- (7,8-dihydropterin-6-yl)methyl diphosphate + 4-aminobenzoate -> 7,8-dihydropteroate + diphosphate in the cytosol. 2-Amino-4-hydroxy-6-hydroxymethyl-7,8-dihydropteridine-, encoded by (Ecto_sp3_F_contig17878_5011_1 and Ecto_sp3_F_contig23279_7054_1) or (Ecto_sp3_F_contig17878_5011_1) or (Ecto_sp3_F_contig23279_7054_1).
- L-glutamate + tetrahydropteroate + ATP -> 5,6,7,8-tetrahydrofolate + phosphate + ADP + H+ in the cytosol. RXN2DNV-43, encoded by (Ecto_sp3_F_contig6711_14788_1) or (Ecto_sp3_F_contig3621_10116_1) or (Ecto_sp3_F_contig43124_11318_1) or (Ecto_sp3_F_contig43124_11318_1 and Ecto_sp3_F_contig3621_10116_1).
Subsystem: tetrahydrofolate biosynthesis II

- protoheme + (2E,6E)-farnesyl diphosphate + H2O -> ferroheme o + diphosphate in the cytosol. heme o biosynthesis, encoded by Ecto_sp3_F_contig8975_17139_1.
Subsystem: heme a biosynthesis

- all apo-acyl carrier proteins + CoA -> adenosine 3',5'-bisphosphate + all holo-acyl carrier proteins + H+ in the cytosol. holo-[acyl-carrier-protein] synthase, encoded by (Ecto_sp3_F_contig580_13701_1) or (Ecto_sp3_F_contig272_8136_1) or (Ecto_sp3_F_contig272_8135_1).
Subsystem: acyl carrier protein metabolism

- all apo-acyl carrier proteins + CoA -> adenosine 3',5'-bisphosphate + all holo-acyl carrier proteins + H+ in the cytosol. holo-[acyl-carrier-protein] synthase, encoded by (Ecto_sp3_F_contig580_13701_1) or (Ecto_sp3_F_contig272_8136_1) or (Ecto_sp3_F_contig272_8135_1).
Subsystem: acyl carrier protein activation

- protoheme + an apo-[c-type cytochrome] with reduced L-cysteine residues -> a c-type cytochrome in the cytosol. cytochrome c heme-lyase, encoded by Ecto_sp3_F_contig14086_3012_1.
Subsystem: cytochrome c biogenesis (system III type)

- protoheme + an apo-[c-type cytochrome] with reduced L-cysteine residues -> a c-type cytochrome in the cytosol. cytochrome c heme-lyase, encoded by Ecto_sp3_F_contig14086_3012_1.
Subsystem: cytochrome c biogenesis (system II type)

- 5-methyltetrahydropteroyl tri-L-glutamate + L-homocysteine -> tetrahydropteroyl tri-L-glutamate + L-methionine in the cytosol. 5-methyltetrahydropteroyltri-L-glutamate:L-homocysteine S-methyltransferase, encoded by (Ecto_sp3_F_contig931_17440_1) or (Ecto_sp3_F_contig11317_1139_1 and Ecto_sp3_F_contig23185_7025_1).
- ATP + L-methionine + H2O -> S-adenosyl-L-methionine + phosphate + diphosphate in the cytosol. ATP:L-methione S-adenosyltransferase, encoded by Ecto_sp3_F_contig6739_14818_1.
Subsystem: S-adenosyl-L-methionine salvage I

- 5-methyltetrahydropteroyl tri-L-glutamate + L-homocysteine -> tetrahydropteroyl tri-L-glutamate + L-methionine in the cytosol. 5-methyltetrahydropteroyltri-L-glutamate:L-homocysteine S-methyltransferase, encoded by (Ecto_sp3_F_contig931_17440_1) or (Ecto_sp3_F_contig11317_1139_1 and Ecto_sp3_F_contig23185_7025_1).
- a 5-methyltetrahydrofolate + L-homocysteine -> L-methionine + a tetrahydrofolate in the cytosol. 5-Methyltetrahydrofolate:L-homocysteine S-methyltransferase, encoded by (Ecto_sp3_F_contig11317_1139_1 and Ecto_sp3_F_contig23185_7025_1) or (Ecto_sp3_F_contig23185_7025_1) or (Ecto_sp3_F_contig11317_1139_1) or (Ecto_sp3_F_contig931_17440_1).
Subsystem: L-methionine biosynthesis III

- L-homoserine + ATP -> ADP + H+ + O-phospho-L-homoserine in the cytosol. ATP:L-homoserine O-phosphotransferase, encoded by (Ecto_sp3_F_contig860_16784_1) or (Ecto_sp3_F_contig692_15013_1) or (Ecto_sp3_F_contig2505_7553_1) or (Ecto_sp3_F_contig692_15013_1 and Ecto_sp3_F_contig860_16784_1).
- O-phospho-L-homoserine + H2O -> phosphate + L-threonine in the cytosol. O-Phospho-L-homoserine phospho-lyase (adding water), encoded by Ecto_sp3_F_contig14637_3328_1.
Subsystem: L-threonine biosynthesis

- (S)-4-hydroxymandelonitrile -> 4-hydroxybenzaldehyde + hydrogen cyanide in the cytosol. 4-Hydroxymandelonitrile hydroxybenzaldehyde-lyase, encoded by (Ecto_sp3_F_contig10380_419_1) or (Ecto_sp3_F_contig50617_12589_1).
Subsystem: dhurrin degradation

- (S)-3-hydroxy-3-methylglutaryl-CoA -> acetoacetate + acetyl-CoA in the cytosol. (S)-3-Hydroxy-3-methylglutaryl-CoA acetoacetate-lyase, encoded by (Ecto_sp3_F_contig2921_8655_1) or (Ecto_sp3_F_contig11455_1232_1).
Subsystem: mevalonate degradation

- acetoacetyl-CoA + H2O + acetyl-CoA <-> H+ + CoA + (S)-3-hydroxy-3-methylglutaryl-CoA in the cytosol. (S)-3-Hydroxy-3-methylglutaryl-CoA acetoacetyl-CoA-lyase, encoded by (Ecto_sp3_F_contig271_8109_1) or (Ecto_sp3_F_contig2337_7071_1) or (Ecto_sp3_F_contig4815_12194_1) or (Ecto_sp3_F_contig4815_12194_1 and Ecto_sp3_F_contig2337_7071_1) or (Ecto_sp3_F_contig1175_1454_1).
- (S)-3-hydroxy-3-methylglutaryl-CoA <-> H2O + 3-methylglutaconyl-CoA in the cytosol. (S)-3-Hydroxy-3-methylglutaryl-CoA hydro-lyase, encoded by Ecto_sp3_F_contig8226_16427_1.
Subsystem: ferrichrome A biosynthesis

- D-glycerate + NAD(P)+ <-> hydroxypyruvate + NAD(P)H + H+ in the cytosol. hydroxypyruvate reductase, encoded by (Ecto_sp3_F_contig8741_16921_1 and Ecto_sp3_F_contig8741_16920_1 and Ecto_sp3_F_contig9660_17749_1) or (Ecto_sp3_F_contig8741_16921_1 and Ecto_sp3_F_contig8741_16920_1) or (Ecto_sp3_F_contig7864_16018_1) or (Ecto_sp3_F_contig6837_14920_1).
Subsystem: L-serine biosynthesis II

- chorismate <-> isochorismate in the cytosol. Chorismate hydroxymutase, encoded by (Ecto_sp3_F_contig5438_13147_1) or (Ecto_sp3_F_contig2261_6832_1) or (Ecto_sp3_F_contig18825_5436_1) or (Ecto_sp3_F_contig7335_15466_1) or (Ecto_sp3_F_contig2261_6832_1 and Ecto_sp3_F_contig2261_6831_1 and Ecto_sp3_F_contig5438_13147_1) or (Ecto_sp3_F_contig2261_6831_1).
Subsystem: salicylate biosynthesis II

- chorismate <-> isochorismate in the cytosol. Chorismate hydroxymutase, encoded by (Ecto_sp3_F_contig5438_13147_1) or (Ecto_sp3_F_contig2261_6832_1) or (Ecto_sp3_F_contig18825_5436_1) or (Ecto_sp3_F_contig7335_15466_1) or (Ecto_sp3_F_contig2261_6832_1 and Ecto_sp3_F_contig2261_6831_1 and Ecto_sp3_F_contig5438_13147_1) or (Ecto_sp3_F_contig2261_6831_1).
Subsystem: salicylate biosynthesis I

- chorismate <-> isochorismate in the cytosol. Chorismate hydroxymutase, encoded by (Ecto_sp3_F_contig5438_13147_1) or (Ecto_sp3_F_contig2261_6832_1) or (Ecto_sp3_F_contig18825_5436_1) or (Ecto_sp3_F_contig7335_15466_1) or (Ecto_sp3_F_contig2261_6832_1 and Ecto_sp3_F_contig2261_6831_1 and Ecto_sp3_F_contig5438_13147_1) or (Ecto_sp3_F_contig2261_6831_1).
Subsystem: 2,3-dihydroxybenzoate biosynthesis

- 2-dehydro-3-deoxy-D-gluconate 6-phosphate -> D-glyceraldehyde 3-phosphate + pyruvate in the cytosol. 2-dehydro-3-deoxy-D-gluconate-6-phosphate, encoded by Ecto_sp3_F_contig4445_11535_1.
Subsystem: 3,6-anhydro-alpha-L-galactopyranose degradation

- 2-dehydro-3-deoxy-D-gluconate 6-phosphate -> D-glyceraldehyde 3-phosphate + pyruvate in the cytosol. 2-dehydro-3-deoxy-D-gluconate-6-phosphate, encoded by Ecto_sp3_F_contig4445_11535_1.
Subsystem: D-galacturonate degradation I

- 2-dehydro-3-deoxy-D-gluconate 6-phosphate -> D-glyceraldehyde 3-phosphate + pyruvate in the cytosol. 2-dehydro-3-deoxy-D-gluconate-6-phosphate, encoded by Ecto_sp3_F_contig4445_11535_1.
Subsystem: Entner-Doudoroff shunt

- 2-dehydro-3-deoxy-D-gluconate 6-phosphate -> D-glyceraldehyde 3-phosphate + pyruvate in the cytosol. 2-dehydro-3-deoxy-D-gluconate-6-phosphate, encoded by Ecto_sp3_F_contig4445_11535_1.
Subsystem: D-glucosaminate degradation

- 2-dehydro-3-deoxy-D-gluconate 6-phosphate -> D-glyceraldehyde 3-phosphate + pyruvate in the cytosol. 2-dehydro-3-deoxy-D-gluconate-6-phosphate, encoded by Ecto_sp3_F_contig4445_11535_1.
Subsystem: 4-deoxy-L-threo-hex-4-enopyranuronate degradation

- 2-dehydro-3-deoxy-D-gluconate 6-phosphate -> D-glyceraldehyde 3-phosphate + pyruvate in the cytosol. 2-dehydro-3-deoxy-D-gluconate-6-phosphate, encoded by Ecto_sp3_F_contig4445_11535_1.
Subsystem: D-fructuronate degradation

- L-kynurenine + dioxygen + NADPH + H+ -> 3-hydroxy-L-kynurenine + H2O + NADP+ in the cytosol. Kynurenine 3-monooxygenase, encoded by (Ecto_sp3_F_contig8416_16607_1) or (Ecto_sp3_F_contig18067_5117_1) or (Ecto_sp3_F_contig6119_14120_1) or (Ecto_sp3_F_contig10743_700_1) or (Ecto_sp3_F_contig403_10832_1 and Ecto_sp3_F_contig15161_3622_1) or (Ecto_sp3_F_contig11114_987_1) or (Ecto_sp3_F_contig16392_4307_1) or (Ecto_sp3_F_contig10875_793_1) or (Ecto_sp3_F_contig15161_3622_1) or (Ecto_sp3_F_contig403_10832_1) or (Ecto_sp3_F_contig18067_5117_1 and Ecto_sp3_F_contig10875_793_1 and Ecto_sp3_F_contig8416_16607_1) or (Ecto_sp3_F_contig11970_1607_1 and Ecto_sp3_F_contig10743_700_1) or (Ecto_sp3_F_contig18067_5117_1 and Ecto_sp3_F_contig10875_793_1) or (Ecto_sp3_F_contig7827_15973_1).
Subsystem: L-tryptophan degradation to 2-amino-3-carboxymuconate semialdehyde

- L-kynurenine + dioxygen + NADPH + H+ -> 3-hydroxy-L-kynurenine + H2O + NADP+ in the cytosol. Kynurenine 3-monooxygenase, encoded by (Ecto_sp3_F_contig8416_16607_1) or (Ecto_sp3_F_contig18067_5117_1) or (Ecto_sp3_F_contig6119_14120_1) or (Ecto_sp3_F_contig10743_700_1) or (Ecto_sp3_F_contig403_10832_1 and Ecto_sp3_F_contig15161_3622_1) or (Ecto_sp3_F_contig11114_987_1) or (Ecto_sp3_F_contig16392_4307_1) or (Ecto_sp3_F_contig10875_793_1) or (Ecto_sp3_F_contig15161_3622_1) or (Ecto_sp3_F_contig403_10832_1) or (Ecto_sp3_F_contig18067_5117_1 and Ecto_sp3_F_contig10875_793_1 and Ecto_sp3_F_contig8416_16607_1) or (Ecto_sp3_F_contig11970_1607_1 and Ecto_sp3_F_contig10743_700_1) or (Ecto_sp3_F_contig18067_5117_1 and Ecto_sp3_F_contig10875_793_1) or (Ecto_sp3_F_contig7827_15973_1).
Subsystem: 3-hydroxy-4-methyl-anthranilate biosynthesis I

- L-kynurenine + dioxygen + NADPH + H+ -> 3-hydroxy-L-kynurenine + H2O + NADP+ in the cytosol. Kynurenine 3-monooxygenase, encoded by (Ecto_sp3_F_contig8416_16607_1) or (Ecto_sp3_F_contig18067_5117_1) or (Ecto_sp3_F_contig6119_14120_1) or (Ecto_sp3_F_contig10743_700_1) or (Ecto_sp3_F_contig403_10832_1 and Ecto_sp3_F_contig15161_3622_1) or (Ecto_sp3_F_contig11114_987_1) or (Ecto_sp3_F_contig16392_4307_1) or (Ecto_sp3_F_contig10875_793_1) or (Ecto_sp3_F_contig15161_3622_1) or (Ecto_sp3_F_contig403_10832_1) or (Ecto_sp3_F_contig18067_5117_1 and Ecto_sp3_F_contig10875_793_1 and Ecto_sp3_F_contig8416_16607_1) or (Ecto_sp3_F_contig11970_1607_1 and Ecto_sp3_F_contig10743_700_1) or (Ecto_sp3_F_contig18067_5117_1 and Ecto_sp3_F_contig10875_793_1) or (Ecto_sp3_F_contig7827_15973_1).
Subsystem: 3-hydroxy-4-methyl-anthranilate biosynthesis II

- β-D-fructofuranose 6-phosphate + L-glutamine <-> D-glucosamine 6-phosphate + L-glutamate in the cytosol. D-fructose-6-phosphate amidotransferase, encoded by (Ecto_sp3_F_contig7398_15534_1) or (Ecto_sp3_F_contig17435_4814_1) or (Ecto_sp3_F_contig24354_7339_1) or (Ecto_sp3_F_contig10439_463_1 and Ecto_sp3_F_contig24354_7339_1 and Ecto_sp3_F_contig6565_14622_1) or (Ecto_sp3_F_contig10439_463_1 and Ecto_sp3_F_contig24354_7339_1 and Ecto_sp3_F_contig6565_14622_1 and Ecto_sp3_F_contig17435_4814_1) or (Ecto_sp3_F_contig10439_463_1 and Ecto_sp3_F_contig6565_14622_1) or (Ecto_sp3_F_contig10439_463_1) or (Ecto_sp3_F_contig6565_14622_1).
Subsystem: CMP-legionaminate biosynthesis I

- xylitol + NADP+ <-> L-xylulose + NADPH + H+ in the cytosol. Xylitol:NADP+ 4-oxidoreductase (L-xylulose-forming), encoded by (Ecto_sp3_F_contig10490_498_1 and Ecto_sp3_F_contig751_15655_1) or (Ecto_sp3_F_contig751_15655_1) or (Ecto_sp3_F_contig2689_8050_1) or (Ecto_sp3_F_contig10490_498_1) or (Ecto_sp3_F_contig10490_498_1 and Ecto_sp3_F_contig2689_8050_1 and Ecto_sp3_F_contig751_15655_1).
Subsystem: L-arabinose degradation II

- (3S)-2,3-epoxy-2,3-dihydrosqualene -> lanosterol in the cytosol. (S)-2,3-Epoxysqualene mutase (cyclizing, lanosterol-forming), encoded by Ecto_sp3_F_contig9375_17499_1.
Subsystem: lanosterol biosynthesis

- (3R,6R)-1,3,4,6-tetrachlorocyclohexa-1,4-diene + H2O -> (1S,4R)-2,4,5-trichloro-2,5-cyclohexadiene-1-diol + chloride + H+ in the cytosol. 1,3,4,6-Tetrachloro-1,4-cyclohexadiene chlorohydrolase, encoded by Ecto_sp3_F_contig4131_11017_1.
- (1S,4R)-2,4,5-trichloro-2,5-cyclohexadiene-1-diol + H2O -> (1S,4S)-2,5-dichloro-2,5-cyclohexadiene-1,4-diol + chloride + H+ in the cytosol. rxn03671, encoded by Ecto_sp3_F_contig4131_11017_1.
Subsystem: gamma-hexachlorocyclohexane degradation

- dioxygen + linoleate -> (13S)-HPODE in the cytosol. Linoleate:oxygen 13-oxidoreductase, encoded by (Ecto_sp3_F_contig9497_17603_1) or (Ecto_sp3_F_contig188_5426_1 and Ecto_sp3_F_contig3770_10375_1) or (Ecto_sp3_F_contig1167_1401_1 and Ecto_sp3_F_contig1533_3721_1) or (Ecto_sp3_F_contig2550_7685_1) or (Ecto_sp3_F_contig188_5426_1) or (Ecto_sp3_F_contig1169_1411_1).
Subsystem: divinyl ether biosynthesis II

- dioxygen + linoleate -> (13S)-HPODE in the cytosol. Linoleate:oxygen 13-oxidoreductase, encoded by (Ecto_sp3_F_contig9497_17603_1) or (Ecto_sp3_F_contig188_5426_1 and Ecto_sp3_F_contig3770_10375_1) or (Ecto_sp3_F_contig1167_1401_1 and Ecto_sp3_F_contig1533_3721_1) or (Ecto_sp3_F_contig2550_7685_1) or (Ecto_sp3_F_contig188_5426_1) or (Ecto_sp3_F_contig1169_1411_1).
- dioxygen + α-linolenate -> 13(S)-HPOTE in the cytosol. rxn07659, encoded by (Ecto_sp3_F_contig188_5426_1 and Ecto_sp3_F_contig3770_10375_1) or (Ecto_sp3_F_contig9497_17603_1) or (Ecto_sp3_F_contig1167_1401_1 and Ecto_sp3_F_contig1533_3721_1) or (Ecto_sp3_F_contig2550_7685_1) or (Ecto_sp3_F_contig188_5426_1) or (Ecto_sp3_F_contig1169_1411_1).
Subsystem: traumatin and (Z)-3-hexen-1-yl acetate biosynthesis

- malonyl-CoA + a soluble [acyl-carrier protein] -> CoA + a malonyl-[acp] in the cytosol. malonyl-ACP:[acyl-carrier-protein] transferase, encoded by (Ecto_sp3_F_contig249_7500_1) or (Ecto_sp3_F_contig5475_13200_1).
Subsystem: mupirocin biosynthesis

- malonyl-CoA + a soluble [acyl-carrier protein] -> CoA + a malonyl-[acp] in the cytosol. malonyl-ACP:[acyl-carrier-protein] transferase, encoded by (Ecto_sp3_F_contig249_7500_1) or (Ecto_sp3_F_contig5475_13200_1).
Subsystem: fatty acid biosynthesis (plant mitochondria)

- H+ + malonyl-CoA -> CO2 + acetyl-CoA in the cytosol. Malonyl-CoA carboxy-lyase, encoded by (Ecto_sp3_F_contig188_5426_1) or (Ecto_sp3_F_contig549_13224_1) or (Ecto_sp3_F_contig188_5426_1 and Ecto_sp3_F_contig3770_10375_1).
Subsystem: tetracenomycin C biosynthesis

- D-mannitol 1-phosphate + NAD+ <-> H+ + β-D-fructofuranose 6-phosphate + NADH in the cytosol. D-Mannitol-1-phosphate:NAD+ 5-oxidoreductase, encoded by Ecto_sp3_F_contig3145_9159_1 and Ecto_sp3_F_contig135_2636_1.
Subsystem: mannitol degradation I

- D-mannopyranose 6-phosphate <-> β-D-fructofuranose 6-phosphate in the cytosol. D-mannose-6-phosphate aldose-ketose-isomerase, encoded by (Ecto_sp3_F_contig533_12986_1 and Ecto_sp3_F_contig1193_1574_1 and Ecto_sp3_F_contig8875_17042_1 and Ecto_sp3_F_contig1193_1575_1 and Ecto_sp3_F_contig57872_13676_1) or (Ecto_sp3_F_contig3053_8962_1) or (Ecto_sp3_F_contig1193_1575_1 and Ecto_sp3_F_contig1193_1574_1) or (Ecto_sp3_F_contig8875_17042_1) or (Ecto_sp3_F_contig533_12986_1) or (Ecto_sp3_F_contig57872_13676_1) or (Ecto_sp3_F_contig1193_1574_1).
Subsystem: PWY3O-1743

- D-mannopyranose 6-phosphate <-> β-D-fructofuranose 6-phosphate in the cytosol. D-mannose-6-phosphate aldose-ketose-isomerase, encoded by (Ecto_sp3_F_contig533_12986_1 and Ecto_sp3_F_contig1193_1574_1 and Ecto_sp3_F_contig8875_17042_1 and Ecto_sp3_F_contig1193_1575_1 and Ecto_sp3_F_contig57872_13676_1) or (Ecto_sp3_F_contig3053_8962_1) or (Ecto_sp3_F_contig1193_1575_1 and Ecto_sp3_F_contig1193_1574_1) or (Ecto_sp3_F_contig8875_17042_1) or (Ecto_sp3_F_contig533_12986_1) or (Ecto_sp3_F_contig57872_13676_1) or (Ecto_sp3_F_contig1193_1574_1).
Subsystem: mannitol degradation II

- D-mannopyranose 6-phosphate <-> β-D-fructofuranose 6-phosphate in the cytosol. D-mannose-6-phosphate aldose-ketose-isomerase, encoded by (Ecto_sp3_F_contig533_12986_1 and Ecto_sp3_F_contig1193_1574_1 and Ecto_sp3_F_contig8875_17042_1 and Ecto_sp3_F_contig1193_1575_1 and Ecto_sp3_F_contig57872_13676_1) or (Ecto_sp3_F_contig3053_8962_1) or (Ecto_sp3_F_contig1193_1575_1 and Ecto_sp3_F_contig1193_1574_1) or (Ecto_sp3_F_contig8875_17042_1) or (Ecto_sp3_F_contig533_12986_1) or (Ecto_sp3_F_contig57872_13676_1) or (Ecto_sp3_F_contig1193_1574_1).
Subsystem: D-mannose degradation I

- D-mannopyranose 6-phosphate <-> β-D-fructofuranose 6-phosphate in the cytosol. D-mannose-6-phosphate aldose-ketose-isomerase, encoded by (Ecto_sp3_F_contig533_12986_1 and Ecto_sp3_F_contig1193_1574_1 and Ecto_sp3_F_contig8875_17042_1 and Ecto_sp3_F_contig1193_1575_1 and Ecto_sp3_F_contig57872_13676_1) or (Ecto_sp3_F_contig3053_8962_1) or (Ecto_sp3_F_contig1193_1575_1 and Ecto_sp3_F_contig1193_1574_1) or (Ecto_sp3_F_contig8875_17042_1) or (Ecto_sp3_F_contig533_12986_1) or (Ecto_sp3_F_contig57872_13676_1) or (Ecto_sp3_F_contig1193_1574_1).
- α-D-glucose 6-phosphate <-> β-D-fructofuranose 6-phosphate in the cytosol. beta-D-Glucose 6-phosphate ketol-isomerase, encoded by (Ecto_sp3_F_contig8955_17118_1) or (Ecto_sp3_F_contig14056_2990_1) or (Ecto_sp3_F_contig3185_9248_1) or (Ecto_sp3_F_contig8955_17118_1 and Ecto_sp3_F_contig3185_9248_1).
Subsystem: 1,5-anhydrofructose degradation

- D-mannopyranose 6-phosphate <-> β-D-fructofuranose 6-phosphate in the cytosol. D-mannose-6-phosphate aldose-ketose-isomerase, encoded by (Ecto_sp3_F_contig533_12986_1 and Ecto_sp3_F_contig1193_1574_1 and Ecto_sp3_F_contig8875_17042_1 and Ecto_sp3_F_contig1193_1575_1 and Ecto_sp3_F_contig57872_13676_1) or (Ecto_sp3_F_contig3053_8962_1) or (Ecto_sp3_F_contig1193_1575_1 and Ecto_sp3_F_contig1193_1574_1) or (Ecto_sp3_F_contig8875_17042_1) or (Ecto_sp3_F_contig533_12986_1) or (Ecto_sp3_F_contig57872_13676_1) or (Ecto_sp3_F_contig1193_1574_1).
Subsystem: mannitol biosynthesis

- α-D-mannose 1-phosphate <-> D-mannopyranose 6-phosphate in the cytosol. D-Mannose 6-phosphate 1,6-phosphomutase, encoded by (Ecto_sp3_F_contig56200_13431_1) or (Ecto_sp3_F_contig5285_12921_1).
- D-mannopyranose 6-phosphate <-> β-D-fructofuranose 6-phosphate in the cytosol. D-mannose-6-phosphate aldose-ketose-isomerase, encoded by (Ecto_sp3_F_contig533_12986_1 and Ecto_sp3_F_contig1193_1574_1 and Ecto_sp3_F_contig8875_17042_1 and Ecto_sp3_F_contig1193_1575_1 and Ecto_sp3_F_contig57872_13676_1) or (Ecto_sp3_F_contig3053_8962_1) or (Ecto_sp3_F_contig1193_1575_1 and Ecto_sp3_F_contig1193_1574_1) or (Ecto_sp3_F_contig8875_17042_1) or (Ecto_sp3_F_contig533_12986_1) or (Ecto_sp3_F_contig57872_13676_1) or (Ecto_sp3_F_contig1193_1574_1).
Subsystem: beta-1,4-D-mannosyl-N-acetyl-D-glucosamine degradation

- a reduced thioredoxin + 2-oxo-3-sulfanylpropanoate -> pyruvate + hydrogen sulfide + an oxidized thioredoxin in the cytosol. 3-mercaptopyruvate:cyanide sulfurtransferase, encoded by (Ecto_sp3_F_contig149_3467_1) or (Ecto_sp3_F_contig3425_9741_1) or (Ecto_sp3_F_contig7680_15840_1) or (Ecto_sp3_F_contig26081_7849_1 and Ecto_sp3_F_contig26422_7941_1).
Subsystem: L-cysteine degradation III

- (R)-methylmalonyl-CoA <-> succinyl-CoA in the cytosol. (R)-2-Methyl-3-oxopropanoyl-CoA CoA-carbonylmutase, encoded by (Ecto_sp3_F_contig1315_2407_1 and Ecto_sp3_F_contig37181_10289_1) or (Ecto_sp3_F_contig1315_2407_1).
Subsystem: conversion of succinate to propanoate

- (R)-methylmalonyl-CoA <-> succinyl-CoA in the cytosol. (R)-2-Methyl-3-oxopropanoyl-CoA CoA-carbonylmutase, encoded by (Ecto_sp3_F_contig1315_2407_1 and Ecto_sp3_F_contig37181_10289_1) or (Ecto_sp3_F_contig1315_2407_1).
- (2R)-ethylmalonyl-CoA -> (2S)-methylsuccinyl-CoA in the cytosol. (2R)-ethylmalonyl-CoA CoA-carbonylmutase, encoded by Ecto_sp3_F_contig1315_2407_1.
Subsystem: crotonyl-CoA/ethylmalonyl-CoA/hydroxybutyryl-CoA cycle (engineered)

- (R)-methylmalonyl-CoA <-> succinyl-CoA in the cytosol. (R)-2-Methyl-3-oxopropanoyl-CoA CoA-carbonylmutase, encoded by (Ecto_sp3_F_contig1315_2407_1 and Ecto_sp3_F_contig37181_10289_1) or (Ecto_sp3_F_contig1315_2407_1).
- ATP + propanoyl-CoA + hydrogencarbonate <-> H+ + (S)-methylmalonyl-CoA + phosphate + ADP in the cytosol. Propanoyl-CoA:carbon-dioxide ligase (ADP-forming), encoded by (Ecto_sp3_F_contig1633_4279_1) or (Ecto_sp3_F_contig703_15122_1) or (Ecto_sp3_F_contig1804_5103_1) or (Ecto_sp3_F_contig1804_5103_1 and Ecto_sp3_F_contig21825_6570_1) or (Ecto_sp3_F_contig37760_10385_1) or (Ecto_sp3_F_contig703_15122_1 and Ecto_sp3_F_contig37760_10385_1) or (Ecto_sp3_F_contig21825_6570_1).
Subsystem: propanoyl CoA degradation I

- S-methyl-L-methionine + L-homocysteine -> H+ + 2 L-methionine in the cytosol. Homocysteine Methyltransferase, encoded by (Ecto_sp3_F_contig19319_5652_1) or (Ecto_sp3_F_contig16470_4352_1) or (Ecto_sp3_F_contig30413_8943_1) or (Ecto_sp3_F_contig5532_13289_1) or (Ecto_sp3_F_contig1047_478_1) or (Ecto_sp3_F_contig7111_15211_1) or (Ecto_sp3_F_contig19319_5652_1 and Ecto_sp3_F_contig1047_478_1) or (Ecto_sp3_F_contig19319_5652_1 and Ecto_sp3_F_contig16470_4352_1 and Ecto_sp3_F_contig1047_478_1).
Subsystem: S-methyl-L-methionine cycle

- a diphospho-5'-ribonucleotide-[mRNA] + GTP + H+ -> a 5'-(5'-triphosphoguanosine)-(nucleotide)-[mRNA] + diphosphate in the cytosol. GTP:mRNA guanylyltransferase, encoded by (Ecto_sp3_F_contig15507_3834_1) or (Ecto_sp3_F_contig1127_1107_1).
- S-adenosyl-L-methionine + a 5'-(5'-triphosphoguanosine)-(nucleotide)-[mRNA] -> S-adenosyl-L-homocysteine + a 5'-(N7-methyl 5'-triphosphoguanosine)-(ribonucleotide)-[mRNA] in the cytosol. S-adenosyl-L-methionine:mRNA (guanine-7-N-)-methyltransferase, encoded by (Ecto_sp3_F_contig5111_12659_1) or (Ecto_sp3_F_contig3983_10746_1).
Subsystem: mRNA capping I

- D-glucopyranose 6-phosphate -> 1D-myo-inositol 3-monophosphate in the cytosol. 1D-myo-inositol-3-phosphate lyase (isomerizing), encoded by (Ecto_sp3_F_contig2800_8354_1) or (Ecto_sp3_F_contig6215_14238_1) or (Ecto_sp3_F_contig6215_14238_1 and Ecto_sp3_F_contig21393_6426_1) or (Ecto_sp3_F_contig6211_14233_1) or (Ecto_sp3_F_contig2800_8354_1 and Ecto_sp3_F_contig6215_14238_1 and Ecto_sp3_F_contig21393_6426_1).
Subsystem: di-myo-inositol phosphate biosynthesis

- D-glucopyranose 6-phosphate -> 1D-myo-inositol 3-monophosphate in the cytosol. 1D-myo-inositol-3-phosphate lyase (isomerizing), encoded by (Ecto_sp3_F_contig2800_8354_1) or (Ecto_sp3_F_contig6215_14238_1) or (Ecto_sp3_F_contig6215_14238_1 and Ecto_sp3_F_contig21393_6426_1) or (Ecto_sp3_F_contig6211_14233_1) or (Ecto_sp3_F_contig2800_8354_1 and Ecto_sp3_F_contig6215_14238_1 and Ecto_sp3_F_contig21393_6426_1).
Subsystem: mycothiol biosynthesis

- D-glucopyranose 6-phosphate -> 1D-myo-inositol 3-monophosphate in the cytosol. 1D-myo-inositol-3-phosphate lyase (isomerizing), encoded by (Ecto_sp3_F_contig2800_8354_1) or (Ecto_sp3_F_contig6215_14238_1) or (Ecto_sp3_F_contig6215_14238_1 and Ecto_sp3_F_contig21393_6426_1) or (Ecto_sp3_F_contig6211_14233_1) or (Ecto_sp3_F_contig2800_8354_1 and Ecto_sp3_F_contig6215_14238_1 and Ecto_sp3_F_contig21393_6426_1).
- 1D-myo-inositol 3-monophosphate + H2O -> myo-inositol + phosphate in the cytosol. 1D-myo-Inositol 3-phosphate phosphahydrolase, encoded by (Ecto_sp3_F_contig664_14703_1) or (Ecto_sp3_F_contig1213_1732_1) or (Ecto_sp3_F_contig813_16322_1) or (Ecto_sp3_F_contig9959_17975_1) or (Ecto_sp3_F_contig9401_17527_1) or (Ecto_sp3_F_contig370_10259_1).
Subsystem: myo-inositol biosynthesis

- D-glucopyranose 6-phosphate -> 1D-myo-inositol 3-monophosphate in the cytosol. 1D-myo-inositol-3-phosphate lyase (isomerizing), encoded by (Ecto_sp3_F_contig2800_8354_1) or (Ecto_sp3_F_contig6215_14238_1) or (Ecto_sp3_F_contig6215_14238_1 and Ecto_sp3_F_contig21393_6426_1) or (Ecto_sp3_F_contig6211_14233_1) or (Ecto_sp3_F_contig2800_8354_1 and Ecto_sp3_F_contig6215_14238_1 and Ecto_sp3_F_contig21393_6426_1).
- a 1-phosphatidyl-1D-myo-inositol 3-phosphate + H2O -> a 1-phosphatidyl-1D-myo-inositol + phosphate in the cytosol. 1-phosphatidyl-1D-myo-inositol-3-phosphate 3-phosphohydrolase, encoded by (Ecto_sp3_F_contig5060_12587_1) or (Ecto_sp3_F_contig3053_8962_1) or (Ecto_sp3_F_contig6378_14424_1) or (Ecto_sp3_F_contig27951_8335_1) or (Ecto_sp3_F_contig1560_3883_1) or (Ecto_sp3_F_contig7925_16088_1) or (Ecto_sp3_F_contig2436_7341_1) or (Ecto_sp3_F_contig1520_3643_1) or (Ecto_sp3_F_contig7533_15687_1) or (Ecto_sp3_F_contig13284_2502_1) or (Ecto_sp3_F_contig5060_12587_1 and Ecto_sp3_F_contig10810_745_1) or (Ecto_sp3_F_contig1321_2454_1) or (Ecto_sp3_F_contig762_15784_1) or (Ecto_sp3_F_contig21599_6490_1) or (Ecto_sp3_F_contig34961_9883_1) or (Ecto_sp3_F_contig23641_7144_1) or (Ecto_sp3_F_contig4671_11930_1).
Subsystem: phosphatidylinositol biosynthesis I (bacteria)

- myo-inositol + NAD+ <-> scyllo-inosose + NADH + H+ in the cytosol. myo-Inositol:NAD+ 2-oxidoreductase, encoded by (Ecto_sp3_F_contig12516_2004_1) or (Ecto_sp3_F_contig5229_12833_1) or (Ecto_sp3_F_contig9007_17191_1) or (Ecto_sp3_F_contig7231_15360_1).
- α-D-glucopyranose 1-phosphate <-> D-glucopyranose 6-phosphate in the cytosol. alpha-D-Glucose 1-phosphate 1,6-phosphomutase, encoded by (Ecto_sp3_F_contig17384_4783_1 and Ecto_sp3_F_contig20458_6094_1) or (Ecto_sp3_F_contig288_8546_1) or (Ecto_sp3_F_contig47286_12038_1) or (Ecto_sp3_F_contig5285_12921_1) or (Ecto_sp3_F_contig20458_6094_1) or (Ecto_sp3_F_contig5260_12884_1) or (Ecto_sp3_F_contig51774_12765_1) or (Ecto_sp3_F_contig1_7_1) or (Ecto_sp3_F_contig17384_4783_1) or (Ecto_sp3_F_contig288_8546_1 and Ecto_sp3_F_contig51656_12749_1 and Ecto_sp3_F_contig47286_12038_1).
Subsystem: streptomycin biosynthesis

- myo-inositol + NAD+ <-> scyllo-inosose + NADH + H+ in the cytosol. myo-Inositol:NAD+ 2-oxidoreductase, encoded by (Ecto_sp3_F_contig12516_2004_1) or (Ecto_sp3_F_contig5229_12833_1) or (Ecto_sp3_F_contig9007_17191_1) or (Ecto_sp3_F_contig7231_15360_1).
- 1D-chiro-inositol + NAD+ <-> 1-keto-D-chiro-inositol + NADH + H+ in the cytosol. 1D-chiro-inositol:NAD+ oxidoreductase, encoded by (Ecto_sp3_F_contig12516_2004_1) or (Ecto_sp3_F_contig5229_12833_1) or (Ecto_sp3_F_contig9007_17191_1) or (Ecto_sp3_F_contig7231_15360_1).
Subsystem: myo-, chiro- and scyllo-inositol degradation

- myo-inositol + NAD+ <-> scyllo-inosose + NADH + H+ in the cytosol. myo-Inositol:NAD+ 2-oxidoreductase, encoded by (Ecto_sp3_F_contig12516_2004_1) or (Ecto_sp3_F_contig5229_12833_1) or (Ecto_sp3_F_contig9007_17191_1) or (Ecto_sp3_F_contig7231_15360_1).
- 3-oxopropanoate + CoA + NAD+ -> acetyl-CoA + CO2 + NADH in the cytosol. 3-Oxopropanoate:NAD+ oxidoreductase (decarboxylating,, encoded by (Ecto_sp3_F_contig4743_12064_1) or (Ecto_sp3_F_contig8079_16257_1) or (Ecto_sp3_F_contig265_7951_1 and Ecto_sp3_F_contig22399_6768_1) or (Ecto_sp3_F_contig265_7951_1) or (Ecto_sp3_F_contig22399_6768_1).
Subsystem: myo-inositol degradation I

- myo-inositol + NAD+ <-> scyllo-inosose + NADH + H+ in the cytosol. myo-Inositol:NAD+ 2-oxidoreductase, encoded by (Ecto_sp3_F_contig12516_2004_1) or (Ecto_sp3_F_contig5229_12833_1) or (Ecto_sp3_F_contig9007_17191_1) or (Ecto_sp3_F_contig7231_15360_1).
Subsystem: myo-inositol degradation II

- NAD+ + ATP -> H+ + NADP+ + ADP in the cytosol. ATP:NAD+ 2'-phosphotransferase, encoded by (Ecto_sp3_F_contig3790_10409_1 and Ecto_sp3_F_contig15832_4015_1) or (Ecto_sp3_F_contig4256_11217_1) or (Ecto_sp3_F_contig3790_10409_1) or (Ecto_sp3_F_contig15832_4015_1) or (Ecto_sp3_F_contig2363_7142_1) or (Ecto_sp3_F_contig5714_13566_1) or (Ecto_sp3_F_contig5233_12842_1) or (Ecto_sp3_F_contig190_5503_1).
- NADPH [cytosol] + NAD+ [cytosol] + H+ [cytosol] <-> NADP+ [cytosol] + NADH [cytosol] + H+ [extracellular]. TRANS-RXN0-277.cp, encoded by Ecto_sp3_F_contig8360_16552_1.
Subsystem: NAD phosphorylation and transhydrogenation